One subsystem of FNED7-bin-5 (celawson87/reverseEcology), a genome-scale metabolic model of an organism or community that the file does not name: 12 reactions and 18 genes.
The model file names no subsystems; reactions are grouped by the subsystem or pathway that their identifiers have in BiGG, VMH, KEGG or MetaCyc, so a group may be only a fragment of its pathway.

reaction | equation | compartment | EC | gene rule | PMID
ATP:L-glutamate 5-phosphotransferase | ATP + L-Glutamate <=> ADP + L-Glutamyl 5-phosphate | cytosol | 2.7.2.11 | FNED7-bin-5_CDS_1621 or FNED7-bin-5_CDS_900 | -
Acetyl-CoA:L-glutamate N-acetyltransferase | Acetyl-CoA + L-Glutamate => CoA + H+ + N-Acetyl-L-glutamate | cytosol | 2.3.1.1 | FNED7-bin-5_CDS_1510 or FNED7-bin-5_CDS_1509 or FNED7-bin-5_CDS_2126 | -
gamma-glutamyl-gamma aminobutyric acid dehydrogenase | H2O + NADP + gamma-glutamyl-gamma-butyraldehyde => NADPH + 2 H+ + gamma-Glutamyl-GABA | cytosol | 1.2.1.- | FNED7-bin-5_CDS_1522 | -
L-Proline:NADP+ 5-oxidoreductase | NADP + L-Proline <=> NADPH + 2 H+ + 1-Pyrroline-5-carboxylate | cytosol | 1.5.1.2 | FNED7-bin-5_CDS_1971 or FNED7-bin-5_CDS_1746 | -
L-Proline:NAD+ 5-oxidoreductase | NAD + L-Proline <=> NADH + 2 H+ + 1-Pyrroline-5-carboxylate | cytosol | 1.5.1.2 | FNED7-bin-5_CDS_1746 or FNED7-bin-5_CDS_1971 | -
carbamoyl-phosphate:N2-acetyl-L-ornithine carbamoyltransferase | Carbamoylphosphate + N-Acetylornithine => Phosphate + H+ + N-Acetyl-L-citrulline | cytosol | 2.1.3.9 | FNED7-bin-5_CDS_2072 or FNED7-bin-5_CDS_2071 | -
4-Aminobutyraldehyde:NAD+ oxidoreductase | H2O + NADP + 4-Aminobutanal => NADPH + 2 H+ + GABA | cytosol | 1.2.1.3 | FNED7-bin-5_CDS_1215 or FNED7-bin-5_CDS_2260 or FNED7-bin-5_CDS_1810 | -
L Arginine 4 aminobutanoate amidinotransferase | L-Arginine + GABA <=> Ornithine + 4-Guanidinobutanoate | cytosol | 2.1.4.1 | FNED7-bin-5_CDS_2070 | -
L ornithine carboxy lyase putrescine forming | Ornithine + H+ => CO2 + Putrescine | cytosol | 4.1.1.17 | FNED7-bin-5_CDS_1388 | -
Carbamoyl-phosphate:L-ornithine carbamoyltransferase | Ornithine + Carbamoylphosphate => Phosphate + H+ + Citrulline | cytosol | 2.1.3.3 | FNED7-bin-5_CDS_1591 or FNED7-bin-5_CDS_1714 | -
4-aminobutanal:NAD+ 1-oxidoreductase | H2O + NAD + 4-Aminobutanal => NADH + 2 H+ + GABA | cytosol | 1.2.1.-, 1.2.1.19, 1.2.1.3 | (FNED7-bin-5_CDS_1810 or FNED7-bin-5_CDS_2260 or FNED7-bin-5_CDS_1215) or FNED7-bin-5_CDS_2322 or FNED7-bin-5_CDS_1522 | -
rxn05126 | H2O + NAD + gamma-glutamyl-gamma-butyraldehyde => NADH + 2 H+ + gamma-Glutamyl-GABA | cytosol | 1.2.1.- | FNED7-bin-5_CDS_1522 | -

Subsystem: Arginine and proline metabolism